Glycine, serine, alanine, and threonine metabolism in Prevotella amnii CRIS 21A A
Subsystem of AGORA2 Prevotella amnii CRIS 21A A, a genome-scale metabolic model of Prevotella amnii CRIS 21A A, version 2.01. It holds 8 reactions and 10 genes.
Reactions are grouped by the subsystem they have in other AGORA2 strains.

1. aspartate-semialdehyde dehydrogenase (ASAD), EC 1.2.1.11
   L-Aspartate 4-semialdehyde + NADP+ + phosphate <-> 4-Phospho-L-aspartate + H+ + NADPH  (cytoplasm)
   Genes: HMPREF9018_RS09735

2. aspartate kinase (ASPK), EC 2.7.2.4
   L-aspartate + ATP <-> 4-Phospho-L-aspartate + ADP  (cytoplasm)
   Genes: HMPREF9018_RS00380

3. 3-Phospho-D-glycerateNAD+ 2-oxidoreductase (PGCDr), EC 1.1.1.95
   3-Phospho-D-glycerate + NAD+ <-> 3-phosphonatooxypyruvate(3-) + H+ + NADH  (cytoplasm)
   Genes: HMPREF9018_RS04215 or HMPREF9018_RS04955

4. Phosphoserine Transaminase (PSERT), EC 2.6.1.52
   3-phosphonatooxypyruvate(3-) + L-glutamate -> 2-Oxoglutarate + O-Phospho-L-serine  (cytoplasm)
   Genes: serC

5. Phosphoserine Phosphatase (L-Serine) (PSP_L), EC 3.1.3.3
   H2O + O-Phospho-L-serine -> phosphate + L-serine  (cytoplasm)
   Genes: HMPREF9018_RS01405

6. Glycine Hydroxymethyltransferase, Reversible (GHMT2r), EC 2.1.2.1
   L-serine + 5,6,7,8-Tetrahydrofolate <-> Glycine + H2O + 5,10-Methylenetetrahydrofolate  (cytoplasm)
   Genes: glyA

7. glycine C-acetyltransferase (GLYAT), EC 2.3.1.29
   Acetyl-CoA + Glycine <-> L-2-amino-3-oxobutanoic acid + CoA  (cytoplasm)
   Genes: HMPREF9018_RS04035 or kbl

8. L-threonine dehydrogenase (THRD), EC 1.1.1.103
   NAD+ + L-threonine -> L-2-amino-3-oxobutanoic acid + H+ + NADH  (cytoplasm)
   Genes: HMPREF9018_RS00715